Fatty acid biosynthesis (unsaturated) in Homo sapiens
Subsystem of ecModel_batch (SysBioChalmers/EnzymeConstrained_humanModels), a genome-scale metabolic model of Homo sapiens. It holds 88 reactions and 9 genes.

- H+ + malonyl-CoA + oleoyl-CoA => pmet_HMR_2305 in the cytosol. (arm), encoded by ELOVL1 or ELOVL7 or ELOVL6.
- 0.00010288 prot_Q9BW60 [extracellular] + pmet_HMR_2305 [cytosol] => 3-oxo-11-cis-eicosenoyl-CoA [cytosol] + CO2 [cytosol] + CoA [cytosol]. (No1), encoded by ELOVL1.
- 3-oxo-11-cis-eicosenoyl-CoA [cytosol] + H+ [cytosol] + NADPH [cytosol] + 4.7893e-05 prot_Q53GQ0 [extracellular] => 3(S)-hydroxy-11-cis-eicosenoyl-CoA [cytosol] + NADP+ [cytosol]. (No1), encoded by HSD17B12.
- 3(S)-hydroxy-11-cis-eicosenoyl-CoA => pmet_HMR_2309 in the cytosol. (arm), encoded by HACD3 or HIGD2A or HACD1 or HACD2.
- pmet_HMR_2309 [cytosol] + 6.6138e-11 prot_Q9P035 [extracellular] => H2O [cytosol] + trans,cis-2,11-eicosadienoyl-CoA [cytosol]. (No1), encoded by HACD3.
- H+ [cytosol] + NADPH [cytosol] + trans,cis-2,11-eicosadienoyl-CoA [cytosol] + 0.0016244 prot_Q9NZ01 [extracellular] => (11Z)-eicosenoyl-CoA [cytosol] + NADP+ [cytosol]. (No1), encoded by TECR.
- (11Z)-eicosenoyl-CoA + H+ + malonyl-CoA => pmet_HMR_2315 in the cytosol. (arm), encoded by ELOVL1 or ELOVL7 or ELOVL6.
- 0.00010288 prot_Q9BW60 [extracellular] + pmet_HMR_2315 [cytosol] => 3-oxo-13cis-docosenoyl-CoA [cytosol] + CO2 [cytosol] + CoA [cytosol]. (No1), encoded by ELOVL1.
- 3-oxo-13cis-docosenoyl-CoA [cytosol] + H+ [cytosol] + NADPH [cytosol] + 4.7893e-05 prot_Q53GQ0 [extracellular] => 3(S)-hydroxy-13-cis-docosenoyl-CoA [cytosol] + NADP+ [cytosol]. (No1), encoded by HSD17B12.
- 3(S)-hydroxy-13-cis-docosenoyl-CoA => pmet_HMR_2319 in the cytosol. (arm), encoded by HACD3 or HIGD2A or HACD1 or HACD2.
- 6.6138e-11 prot_Q9P035 [extracellular] + pmet_HMR_2319 [cytosol] => H2O [cytosol] + trans,cis-2,13-docosadienoyl-CoA [cytosol]. (No1), encoded by HACD3.
- H+ [cytosol] + NADPH [cytosol] + trans,cis-2,13-docosadienoyl-CoA [cytosol] + 0.0016244 prot_Q9NZ01 [extracellular] => (13Z)-docosenoyl-CoA [cytosol] + NADP+ [cytosol]. (No1), encoded by TECR.
- (13Z)-docosenoyl-CoA + H+ + malonyl-CoA => pmet_HMR_2324 in the cytosol. (arm), encoded by ELOVL1 or ELOVL7 or ELOVL6.
- 0.00010288 prot_Q9BW60 [extracellular] + pmet_HMR_2324 [cytosol] => 3-oxo-cis-15-tetracosaenoyl-CoA [cytosol] + CO2 [cytosol] + CoA [cytosol]. (No1), encoded by ELOVL1.
- 3-oxo-cis-15-tetracosaenoyl-CoA [cytosol] + H+ [cytosol] + NADPH [cytosol] + 4.7893e-05 prot_Q53GQ0 [extracellular] => 3(S)-hydroxy-cis-15-tetracosaenoyl-CoA [cytosol] + NADP+ [cytosol]. (No1), encoded by HSD17B12.
- 3(S)-hydroxy-cis-15-tetracosaenoyl-CoA => pmet_HMR_2328 in the cytosol. (arm), encoded by HACD3 or HIGD2A or HACD1 or HACD2.
- 6.6138e-11 prot_Q9P035 [extracellular] + pmet_HMR_2328 [cytosol] => H2O [cytosol] + trans,cis-2,15-tetracosadienoyl-CoA [cytosol]. (No1), encoded by HACD3.
- H+ [cytosol] + NADPH [cytosol] + trans,cis-2,15-tetracosadienoyl-CoA [cytosol] + 0.0016244 prot_Q9NZ01 [extracellular] => (15Z)-tetracosenoyl-CoA [cytosol] + NADP+ [cytosol]. (No1), encoded by TECR.
- (15Z)-tetracosenoyl-CoA + H+ + malonyl-CoA => pmet_HMR_2332 in the cytosol. (arm), encoded by ELOVL1 or ELOVL7 or ELOVL6.
- 0.00010288 prot_Q9BW60 [extracellular] + pmet_HMR_2332 [cytosol] => 3-oxo-hexacosenoyl-CoA [cytosol] + CO2 [cytosol] + CoA [cytosol]. (No1), encoded by ELOVL1.
- 3-oxo-hexacosenoyl-CoA [cytosol] + H+ [cytosol] + NADPH [cytosol] + 4.7893e-05 prot_Q53GQ0 [extracellular] => 3(S)-hydroxy-hexacosenoyl-CoA [cytosol] + NADP+ [cytosol]. (No1), encoded by HSD17B12.
- 3(S)-hydroxy-hexacosenoyl-CoA => pmet_HMR_2336 in the cytosol. (arm), encoded by HACD3 or HIGD2A or HACD1 or HACD2.
- 6.6138e-11 prot_Q9P035 [extracellular] + pmet_HMR_2336 [cytosol] => H2O [cytosol] + trans,cis-2,17-hexacosadienoyl-CoA [cytosol]. (No1), encoded by HACD3.
- H+ [cytosol] + NADPH [cytosol] + trans,cis-2,17-hexacosadienoyl-CoA [cytosol] + 0.0016244 prot_Q9NZ01 [extracellular] => hexacosenoyl-CoA [cytosol] + NADP+ [cytosol]. (No1), encoded by TECR.
- 6.6138e-11 prot_Q9BW72 [extracellular] + pmet_HMR_2336 [cytosol] => H2O [cytosol] + trans,cis-2,17-hexacosadienoyl-CoA [cytosol]. (No2), encoded by HIGD2A.
- 6.6138e-11 prot_B0YJ81 [extracellular] + pmet_HMR_2336 [cytosol] => H2O [cytosol] + trans,cis-2,17-hexacosadienoyl-CoA [cytosol]. (No3), encoded by HACD1.
- 6.6138e-11 prot_Q6Y1H2 [extracellular] + pmet_HMR_2336 [cytosol] => H2O [cytosol] + trans,cis-2,17-hexacosadienoyl-CoA [cytosol]. (No4), encoded by HACD2.
- 0.00010288 prot_A1L3X0 [extracellular] + pmet_HMR_2332 [cytosol] => 3-oxo-hexacosenoyl-CoA [cytosol] + CO2 [cytosol] + CoA [cytosol]. (No2), encoded by ELOVL7.
- 0.00010288 prot_Q9H5J4 [extracellular] + pmet_HMR_2332 [cytosol] => 3-oxo-hexacosenoyl-CoA [cytosol] + CO2 [cytosol] + CoA [cytosol]. (No3), encoded by ELOVL6.
- 6.6138e-11 prot_Q9BW72 [extracellular] + pmet_HMR_2328 [cytosol] => H2O [cytosol] + trans,cis-2,15-tetracosadienoyl-CoA [cytosol]. (No2), encoded by HIGD2A.
- 6.6138e-11 prot_B0YJ81 [extracellular] + pmet_HMR_2328 [cytosol] => H2O [cytosol] + trans,cis-2,15-tetracosadienoyl-CoA [cytosol]. (No3), encoded by HACD1.
- 6.6138e-11 prot_Q6Y1H2 [extracellular] + pmet_HMR_2328 [cytosol] => H2O [cytosol] + trans,cis-2,15-tetracosadienoyl-CoA [cytosol]. (No4), encoded by HACD2.
- 0.00010288 prot_A1L3X0 [extracellular] + pmet_HMR_2324 [cytosol] => 3-oxo-cis-15-tetracosaenoyl-CoA [cytosol] + CO2 [cytosol] + CoA [cytosol]. (No2), encoded by ELOVL7.
- 0.00010288 prot_Q9H5J4 [extracellular] + pmet_HMR_2324 [cytosol] => 3-oxo-cis-15-tetracosaenoyl-CoA [cytosol] + CO2 [cytosol] + CoA [cytosol]. (No3), encoded by ELOVL6.
- 6.6138e-11 prot_Q9BW72 [extracellular] + pmet_HMR_2319 [cytosol] => H2O [cytosol] + trans,cis-2,13-docosadienoyl-CoA [cytosol]. (No2), encoded by HIGD2A.
- 6.6138e-11 prot_B0YJ81 [extracellular] + pmet_HMR_2319 [cytosol] => H2O [cytosol] + trans,cis-2,13-docosadienoyl-CoA [cytosol]. (No3), encoded by HACD1.
- 6.6138e-11 prot_Q6Y1H2 [extracellular] + pmet_HMR_2319 [cytosol] => H2O [cytosol] + trans,cis-2,13-docosadienoyl-CoA [cytosol]. (No4), encoded by HACD2.
- 0.00010288 prot_A1L3X0 [extracellular] + pmet_HMR_2315 [cytosol] => 3-oxo-13cis-docosenoyl-CoA [cytosol] + CO2 [cytosol] + CoA [cytosol]. (No2), encoded by ELOVL7.
- 0.00010288 prot_Q9H5J4 [extracellular] + pmet_HMR_2315 [cytosol] => 3-oxo-13cis-docosenoyl-CoA [cytosol] + CO2 [cytosol] + CoA [cytosol]. (No3), encoded by ELOVL6.
- pmet_HMR_2309 [cytosol] + 6.6138e-11 prot_Q9BW72 [extracellular] => H2O [cytosol] + trans,cis-2,11-eicosadienoyl-CoA [cytosol]. (No2), encoded by HIGD2A.
- 6.6138e-11 prot_B0YJ81 [extracellular] + pmet_HMR_2309 [cytosol] => H2O [cytosol] + trans,cis-2,11-eicosadienoyl-CoA [cytosol]. (No3), encoded by HACD1.
- 6.6138e-11 prot_Q6Y1H2 [extracellular] + pmet_HMR_2309 [cytosol] => H2O [cytosol] + trans,cis-2,11-eicosadienoyl-CoA [cytosol]. (No4), encoded by HACD2.
- 0.00010288 prot_A1L3X0 [extracellular] + pmet_HMR_2305 [cytosol] => 3-oxo-11-cis-eicosenoyl-CoA [cytosol] + CO2 [cytosol] + CoA [cytosol]. (No2), encoded by ELOVL7.
- 0.00010288 prot_Q9H5J4 [extracellular] + pmet_HMR_2305 [cytosol] => 3-oxo-11-cis-eicosenoyl-CoA [cytosol] + CO2 [cytosol] + CoA [cytosol]. (No3), encoded by ELOVL6.
- cis-vaccenoyl-CoA + H+ + malonyl-CoA => pmet_HMR_2342 in the cytosol. (arm), encoded by ELOVL1 or ELOVL7 or ELOVL6.
- 0.00010288 prot_Q9BW60 [extracellular] + pmet_HMR_2342 [cytosol] => 3-oxo-13-cis-eicosenoyl-CoA [cytosol] + CO2 [cytosol] + CoA [cytosol]. (No1), encoded by ELOVL1.
- 3-oxo-13-cis-eicosenoyl-CoA [cytosol] + H+ [cytosol] + NADPH [cytosol] + 4.7893e-05 prot_Q53GQ0 [extracellular] => 3(S)-hydroxy-13-cis-eicosenoyl-CoA [cytosol] + NADP+ [cytosol]. (No1), encoded by HSD17B12.
- 3(S)-hydroxy-13-cis-eicosenoyl-CoA => pmet_HMR_2344 in the cytosol. (arm), encoded by HACD3 or HIGD2A or HACD1 or HACD2.
- 6.6138e-11 prot_Q9P035 [extracellular] + pmet_HMR_2344 [cytosol] => H2O [cytosol] + trans,cis-2,13-eicosadienoyl-CoA [cytosol]. (No1), encoded by HACD3.
- H+ [cytosol] + NADPH [cytosol] + trans,cis-2,13-eicosadienoyl-CoA [cytosol] + 0.0016244 prot_Q9NZ01 [extracellular] => (13Z)-eicosenoyl-CoA [cytosol] + NADP+ [cytosol]. (No1), encoded by TECR.
- 6.6138e-11 prot_Q9BW72 [extracellular] + pmet_HMR_2344 [cytosol] => H2O [cytosol] + trans,cis-2,13-eicosadienoyl-CoA [cytosol]. (No2), encoded by HIGD2A.
- 6.6138e-11 prot_B0YJ81 [extracellular] + pmet_HMR_2344 [cytosol] => H2O [cytosol] + trans,cis-2,13-eicosadienoyl-CoA [cytosol]. (No3), encoded by HACD1.
- 6.6138e-11 prot_Q6Y1H2 [extracellular] + pmet_HMR_2344 [cytosol] => H2O [cytosol] + trans,cis-2,13-eicosadienoyl-CoA [cytosol]. (No4), encoded by HACD2.
- 0.00010288 prot_A1L3X0 [extracellular] + pmet_HMR_2342 [cytosol] => 3-oxo-13-cis-eicosenoyl-CoA [cytosol] + CO2 [cytosol] + CoA [cytosol]. (No2), encoded by ELOVL7.
- 0.00010288 prot_Q9H5J4 [extracellular] + pmet_HMR_2342 [cytosol] => 3-oxo-13-cis-eicosenoyl-CoA [cytosol] + CO2 [cytosol] + CoA [cytosol]. (No3), encoded by ELOVL6.
- (7Z)-octadecenoyl-CoA + H+ + malonyl-CoA => pmet_HMR_2347 in the cytosol. (arm), encoded by ELOVL1 or ELOVL7 or ELOVL6.
- 0.00010288 prot_Q9BW60 [extracellular] + pmet_HMR_2347 [cytosol] => 3-oxo-9-cis-eicosenoyl-CoA [cytosol] + CO2 [cytosol] + CoA [cytosol]. (No1), encoded by ELOVL1.
- 3-oxo-9-cis-eicosenoyl-CoA [cytosol] + H+ [cytosol] + NADPH [cytosol] + 4.7893e-05 prot_Q53GQ0 [extracellular] => 3(S)-hydroxy-9-cis-eicosenoyl-CoA [cytosol] + NADP+ [cytosol]. (No1), encoded by HSD17B12.
- 3(S)-hydroxy-9-cis-eicosenoyl-CoA => pmet_HMR_2349 in the cytosol. (arm), encoded by HACD3 or HIGD2A or HACD1 or HACD2.
- 6.6138e-11 prot_Q9P035 [extracellular] + pmet_HMR_2349 [cytosol] => H2O [cytosol] + trans,cis-2,9-eicosadienoyl-CoA [cytosol]. (No1), encoded by HACD3.
- H+ [cytosol] + NADPH [cytosol] + trans,cis-2,9-eicosadienoyl-CoA [cytosol] + 0.0016244 prot_Q9NZ01 [extracellular] => 9-eicosenoyl-CoA [cytosol] + NADP+ [cytosol]. (No1), encoded by TECR.
- 9-eicosenoyl-CoA + H+ + malonyl-CoA => pmet_HMR_2353 in the cytosol. (arm), encoded by ELOVL1 or ELOVL7 or ELOVL6.
- 0.00010288 prot_Q9BW60 [extracellular] + pmet_HMR_2353 [cytosol] => 3-oxo-11cis-docosenoyl-CoA [cytosol] + CO2 [cytosol] + CoA [cytosol]. (No1), encoded by ELOVL1.
- 3-oxo-11cis-docosenoyl-CoA [cytosol] + H+ [cytosol] + NADPH [cytosol] + 4.7893e-05 prot_Q53GQ0 [extracellular] => 3(S)-hydroxy-11-cis-docosenoyl-CoA [cytosol] + NADP+ [cytosol]. (No1), encoded by HSD17B12.
- 3(S)-hydroxy-11-cis-docosenoyl-CoA => pmet_HMR_2355 in the cytosol. (arm), encoded by HACD3 or HIGD2A or HACD1 or HACD2.
- 6.6138e-11 prot_Q9P035 [extracellular] + pmet_HMR_2355 [cytosol] => H2O [cytosol] + trans,cis-2,11-docosadienoyl-CoA [cytosol]. (No1), encoded by HACD3.
- H+ [cytosol] + NADPH [cytosol] + trans,cis-2,11-docosadienoyl-CoA [cytosol] + 0.0016244 prot_Q9NZ01 [extracellular] => (11Z)-docosenoyl-CoA [cytosol] + NADP+ [cytosol]. (No1), encoded by TECR.
- 6.6138e-11 prot_Q9BW72 [extracellular] + pmet_HMR_2355 [cytosol] => H2O [cytosol] + trans,cis-2,11-docosadienoyl-CoA [cytosol]. (No2), encoded by HIGD2A.
- 6.6138e-11 prot_B0YJ81 [extracellular] + pmet_HMR_2355 [cytosol] => H2O [cytosol] + trans,cis-2,11-docosadienoyl-CoA [cytosol]. (No3), encoded by HACD1.
- 6.6138e-11 prot_Q6Y1H2 [extracellular] + pmet_HMR_2355 [cytosol] => H2O [cytosol] + trans,cis-2,11-docosadienoyl-CoA [cytosol]. (No4), encoded by HACD2.
- 0.00010288 prot_A1L3X0 [extracellular] + pmet_HMR_2353 [cytosol] => 3-oxo-11cis-docosenoyl-CoA [cytosol] + CO2 [cytosol] + CoA [cytosol]. (No2), encoded by ELOVL7.
- 0.00010288 prot_Q9H5J4 [extracellular] + pmet_HMR_2353 [cytosol] => 3-oxo-11cis-docosenoyl-CoA [cytosol] + CO2 [cytosol] + CoA [cytosol]. (No3), encoded by ELOVL6.
- 6.6138e-11 prot_Q9BW72 [extracellular] + pmet_HMR_2349 [cytosol] => H2O [cytosol] + trans,cis-2,9-eicosadienoyl-CoA [cytosol]. (No2), encoded by HIGD2A.
- 6.6138e-11 prot_B0YJ81 [extracellular] + pmet_HMR_2349 [cytosol] => H2O [cytosol] + trans,cis-2,9-eicosadienoyl-CoA [cytosol]. (No3), encoded by HACD1.
- 6.6138e-11 prot_Q6Y1H2 [extracellular] + pmet_HMR_2349 [cytosol] => H2O [cytosol] + trans,cis-2,9-eicosadienoyl-CoA [cytosol]. (No4), encoded by HACD2.
- 0.00010288 prot_A1L3X0 [extracellular] + pmet_HMR_2347 [cytosol] => 3-oxo-9-cis-eicosenoyl-CoA [cytosol] + CO2 [cytosol] + CoA [cytosol]. (No2), encoded by ELOVL7.
- 0.00010288 prot_Q9H5J4 [extracellular] + pmet_HMR_2347 [cytosol] => 3-oxo-9-cis-eicosenoyl-CoA [cytosol] + CO2 [cytosol] + CoA [cytosol]. (No3), encoded by ELOVL6.
- (6Z,9Z)-octadecadienoyl-CoA + H+ + malonyl-CoA => pmet_HMR_2361 in the cytosol. (arm), encoded by ELOVL1 or ELOVL7 or ELOVL6.
- 0.00010288 prot_Q9BW60 [extracellular] + pmet_HMR_2361 [cytosol] => 3-oxo-eicosadienoyl-CoA [cytosol] + CO2 [cytosol] + CoA [cytosol]. (No1), encoded by ELOVL1.
- 3-oxo-eicosadienoyl-CoA [cytosol] + H+ [cytosol] + NADPH [cytosol] + 4.7893e-05 prot_Q53GQ0 [extracellular] => 3(S)-hydroxy-3-oxo-eicosadienoyl-CoA [cytosol] + NADP+ [cytosol]. (No1), encoded by HSD17B12.
- 3(S)-hydroxy-3-oxo-eicosadienoyl-CoA => pmet_HMR_2363 in the cytosol. (arm), encoded by HACD3 or HIGD2A or HACD1 or HACD2.
- 6.6138e-11 prot_Q9P035 [extracellular] + pmet_HMR_2363 [cytosol] => H2O [cytosol] + trans,cis-2,8,11-eicosatrienoyl-CoA [cytosol]. (No1), encoded by HACD3.
- H+ [cytosol] + NADPH [cytosol] + trans,cis-2,8,11-eicosatrienoyl-CoA [cytosol] + 0.0016244 prot_Q9NZ01 [extracellular] => (8Z,11Z)-eicosadienoyl-CoA [cytosol] + NADP+ [cytosol]. (No1), encoded by TECR.
- 6.6138e-11 prot_Q9BW72 [extracellular] + pmet_HMR_2363 [cytosol] => H2O [cytosol] + trans,cis-2,8,11-eicosatrienoyl-CoA [cytosol]. (No2), encoded by HIGD2A.
- 6.6138e-11 prot_B0YJ81 [extracellular] + pmet_HMR_2363 [cytosol] => H2O [cytosol] + trans,cis-2,8,11-eicosatrienoyl-CoA [cytosol]. (No3), encoded by HACD1.
- 6.6138e-11 prot_Q6Y1H2 [extracellular] + pmet_HMR_2363 [cytosol] => H2O [cytosol] + trans,cis-2,8,11-eicosatrienoyl-CoA [cytosol]. (No4), encoded by HACD2.
- 0.00010288 prot_A1L3X0 [extracellular] + pmet_HMR_2361 [cytosol] => 3-oxo-eicosadienoyl-CoA [cytosol] + CO2 [cytosol] + CoA [cytosol]. (No2), encoded by ELOVL7.
- 0.00010288 prot_Q9H5J4 [extracellular] + pmet_HMR_2361 [cytosol] => 3-oxo-eicosadienoyl-CoA [cytosol] + CO2 [cytosol] + CoA [cytosol]. (No3), encoded by ELOVL6.